Transport, periplasmatic in Escherichia coli STEC DG131 3 (part 2 of 6)
Subsystem of AGORA2 Escherichia coli STEC DG131 3, a genome-scale metabolic model of Escherichia coli STEC DG131 3, version 2.01. It holds 1133 reactions.

reaction | equation | compartment | EC | gene rule | PMID
ALAASPtex: L-alanyl-L-aspartate diffusion extracellular to periplasm | L-alanyl-L-aspartate [extracellular space] <-> L-alanyl-L-aspartate [periplasm] | several | - | - | -
ALAASPabcpp: L-alanyl-L-aspartate transport via ABC system, periplasmatic | L-alanyl-L-aspartate [periplasm] + ATP [cytosol] + Water [cytosol] -> ADP [cytosol] + L-alanyl-L-aspartate [cytosol] + proton [cytosol] + hydrogenphosphate [cytosol] | several | - | - | -
ALAGLNtex: L-alanyl-L-glutamine diffusion extracellular to periplasm | L-alanyl-L-glutamine [extracellular space] <-> L-alanyl-L-glutamine [periplasm] | several | - | - | -
ALAGLNabcpp: L-alanyl-L-glutamine transport via ABC system, periplasmatic | L-alanyl-L-glutamine [periplasm] + ATP [cytosol] + Water [cytosol] -> ADP [cytosol] + L-alanyl-L-glutamine [cytosol] + proton [cytosol] + hydrogenphosphate [cytosol] | several | - | - | -
ALAGLUtex: L-alanyl-L-glutamate diffusion extracellular to periplasm | L-alanyl-L-glutamate [extracellular space] <-> L-alanyl-L-glutamate [periplasm] | several | - | - | -
ALAGLUabcpp: L-alanyl-L-glutamate transport via ABC system, periplasmatic | L-alanyl-L-glutamate [periplasm] + ATP [cytosol] + Water [cytosol] -> ADP [cytosol] + L-alanyl-L-glutamate [cytosol] + proton [cytosol] + hydrogenphosphate [cytosol] | several | - | - | -
ALAGLYtex: L-alanylglycine diffusion extracellular to periplasm | L-alanylglycine [extracellular space] <-> L-alanylglycine [periplasm] | several | - | - | -
ALAGLYabcpp: L-alanylglycine transport via ABC system, periplasmatic | L-alanylglycine [periplasm] + ATP [cytosol] + Water [cytosol] -> ADP [cytosol] + L-alanylglycine [cytosol] + proton [cytosol] + hydrogenphosphate [cytosol] | several | - | - | -
ALAHIStex: L-alanyl-L-histidine diffusion extracellular to periplasm | L-alanyl-L-histidine [extracellular space] <-> L-alanyl-L-histidine [periplasm] | several | - | - | -
ALAHISabcpp: L-alanyl-L-histidine transport via ABC system, periplasmatic | L-alanyl-L-histidine [periplasm] + ATP [cytosol] + Water [cytosol] -> ADP [cytosol] + L-alanyl-L-histidine [cytosol] + proton [cytosol] + hydrogenphosphate [cytosol] | several | - | - | -
ALALEUtex: L-alanyl-L-leucine diffusion extracellular to periplasm | L-alanyl-L-leucine [extracellular space] <-> L-alanyl-L-leucine [periplasm] | several | - | - | -
ALALEUabcpp: L-alanyl-L-leucine transport via ABC system, periplasmatic | L-alanyl-L-leucine [periplasm] + ATP [cytosol] + Water [cytosol] -> ADP [cytosol] + L-alanyl-L-leucine [cytosol] + proton [cytosol] + hydrogenphosphate [cytosol] | several | - | - | -
ALATHRtex: L-alanyl-L-threonine diffusion extracellular to periplasm | L-alanyl-L-threonine [extracellular space] <-> L-alanyl-L-threonine [periplasm] | several | - | - | -
ALATHRabcpp: L-alanyl-L-threonine transport via ABC system, periplasmatic | L-alanyl-L-threonine [periplasm] + ATP [cytosol] + Water [cytosol] -> ADP [cytosol] + L-alanyl-L-threonine [cytosol] + proton [cytosol] + hydrogenphosphate [cytosol] | several | - | - | -
ALA_Dtex: D-alanine diffusion extracellular to periplasm | D-alanine [extracellular space] <-> D-alanine [periplasm] | several | - | - | -
DALAt2rpp: D-Alanine Transport via Proton Symport, periplasmatic | D-alanine [periplasm] + proton [periplasm] <-> D-alanine [cytosol] + proton [cytosol] | several | - | - | -
ALA_Ltex: L-alanine diffusion extracellular to periplasm | L-alanine [extracellular space] <-> L-alanine [periplasm] | several | - | - | -
ALAPAT4tepp: Transport of Alanine via Pat4, periplasmatic | L-alanine [periplasm] <-> L-alanine [cytosol] | several | - | - | -
ALAt2pp: L-alanine transport in via proton symport, periplasmatic | L-alanine [periplasm] + proton [periplasm] -> L-alanine [cytosol] + proton [cytosol] | several | - | - | -
ALLTNtex: Allantoin diffusion extracellular to periplasm | Allantoin [extracellular space] <-> Allantoin [periplasm] | several | - | - | -
ALLTNt2rpp: Allatoin transport in via proton symport, periplasmatic | Allantoin [periplasm] + proton [periplasm] <-> Allantoin [cytosol] + proton [cytosol] | several | - | - | -
ALPZ_4OH_GLCtex: 4-Hydroxyalprazolam Glucuronide diffusion extracellular to periplasm | 4-Hydroxyalprazolam Glucuronide [extracellular space] <-> 4-Hydroxyalprazolam Glucuronide [periplasm] | several | - | - | -
ALPZ_4OH_GLCt2pp: Glucuronate transport in via proton symport 4-Hydroxyalprazolam Glucuronide, periplasmatic | 4-Hydroxyalprazolam Glucuronide [periplasm] + proton [periplasm] -> 4-Hydroxyalprazolam Glucuronide [cytosol] + proton [cytosol] | several | - | - | -
ALPZ_4OHtepp: beta-glucuronidase reaction product export 4-Hydroxyalprazolam, periplasmatic | 4-Hydroxyalprazolam [cytosol] -> 4-Hydroxyalprazolam [periplasm] | several | - | - | -
ALPZ_4OHtex: 4-Hydroxyalprazolam diffusion extracellular to periplasm | 4-Hydroxyalprazolam [extracellular space] <-> 4-Hydroxyalprazolam [periplasm] | several | - | - | -
ALPZ_AOH_GLCtex: Alpha-Hydroxyalprazolam Glucuronide diffusion extracellular to periplasm | Alpha-Hydroxyalprazolam Glucuronide [extracellular space] <-> Alpha-Hydroxyalprazolam Glucuronide [periplasm] | several | - | - | -
ALPZ_AOH_GLCt2pp: Glucuronate transport in via proton symport Alpha-Hydroxyalprazolam Glucuronide, periplasmatic | Alpha-Hydroxyalprazolam Glucuronide [periplasm] + proton [periplasm] -> Alpha-Hydroxyalprazolam Glucuronide [cytosol] + proton [cytosol] | several | - | - | -
ALPZ_AOHtepp: beta-glucuronidase reaction product export Alpha-Hydroxyalprazolam, periplasmatic | Alpha-Hydroxyalprazolam [cytosol] -> Alpha-Hydroxyalprazolam [periplasm] | several | - | - | -
ALPZ_AOHtex: Alpha-Hydroxyalprazolam diffusion extracellular to periplasm | Alpha-Hydroxyalprazolam [extracellular space] <-> Alpha-Hydroxyalprazolam [periplasm] | several | - | - | -
AM14_GLCtex: Desmethylalfentanil Glucuronide (AM14 Glucuronide) diffusion extracellular to periplasm | Desmethylalfentanil Glucuronide (AM14 Glucuronide) [extracellular space] <-> Desmethylalfentanil Glucuronide (AM14 Glucuronide) [periplasm] | several | - | - | -
AM14_GLCt2pp: Glucuronate transport in via proton symport Desmethylalfentanil Glucuronide (AM14 Glucuronide), periplasmatic | Desmethylalfentanil Glucuronide (AM14 Glucuronide) [periplasm] + proton [periplasm] -> Desmethylalfentanil Glucuronide (AM14 Glucuronide) [cytosol] + proton [cytosol] | several | - | - | -
AM14tepp: beta-glucuronidase reaction product export Desmethylalfentanil (AM14), periplasmatic | Desmethylalfentanil (AM14) [cytosol] -> Desmethylalfentanil (AM14) [periplasm] | several | - | - | -
AM14tex: Desmethylalfentanil (AM14) diffusion extracellular to periplasm | Desmethylalfentanil (AM14) [extracellular space] <-> Desmethylalfentanil (AM14) [periplasm] | several | - | - | -
AM1CCStepp: beta-glucuronidase reaction product export AM1c (cyclosporine), periplasmatic | AM1c (cyclosporine) [cytosol] -> AM1c (cyclosporine) [periplasm] | several | - | - | -
AM1CCStex: AM1c (cyclosporine) diffusion extracellular to periplasm | AM1c (cyclosporine) [extracellular space] <-> AM1c (cyclosporine) [periplasm] | several | - | - | -
AM1CGLCtex: AM1c-glucuronide (cyclosporine) diffusion extracellular to periplasm | AM1c-glucuronide (cyclosporine) [extracellular space] <-> AM1c-glucuronide (cyclosporine) [periplasm] | several | - | - | -
AM1CGLCt2pp: Glucuronate transport in via proton symport AM1c-glucuronide (cyclosporine), periplasmatic | AM1c-glucuronide (cyclosporine) [periplasm] + proton [periplasm] -> AM1c-glucuronide (cyclosporine) [cytosol] + proton [cytosol] | several | - | - | -
AM5_GLCtex: N-(4-Hydroxyphenyl)Propanamide Glucuronide (AM5 Glucuronide) diffusion extracellular to periplasm | N-(4-Hydroxyphenyl)Propanamide Glucuronide (AM5 Glucuronide) [extracellular space] <-> N-(4-Hydroxyphenyl)Propanamide Glucuronide (AM5 Glucuronide) [periplasm] | several | - | - | -
AM5_GLCt2pp: Glucuronate transport in via proton symport N-(4-Hydroxyphenyl)Propanamide Glucuronide (AM5 Glucuronide), periplasmatic | N-(4-Hydroxyphenyl)Propanamide Glucuronide (AM5 Glucuronide) [periplasm] + proton [periplasm] -> N-(4-Hydroxyphenyl)Propanamide Glucuronide (AM5 Glucuronide) [cytosol] + proton [cytosol] | several | - | - | -
AM5tepp: beta-glucuronidase reaction product export N-(4-Hydroxyphenyl)Propanamide (AM5), periplasmatic | N-(4-Hydroxyphenyl)Propanamide (AM5) [cytosol] -> N-(4-Hydroxyphenyl)Propanamide (AM5) [periplasm] | several | - | - | -
AM5tex: N-(4-Hydroxyphenyl)Propanamide (AM5) diffusion extracellular to periplasm | N-(4-Hydroxyphenyl)Propanamide (AM5) [extracellular space] <-> N-(4-Hydroxyphenyl)Propanamide (AM5) [periplasm] | several | - | - | -
AM6_GLCtex: Desmethylnoralfentanil Glucuronide (AM6 Glucuronide) diffusion extracellular to periplasm | Desmethylnoralfentanil Glucuronide (AM6 Glucuronide) [extracellular space] <-> Desmethylnoralfentanil Glucuronide (AM6 Glucuronide) [periplasm] | several | - | - | -
AM6_GLCt2pp: Glucuronate transport in via proton symport Desmethylnoralfentanil Glucuronide (AM6 Glucuronide), periplasmatic | Desmethylnoralfentanil Glucuronide (AM6 Glucuronide) [periplasm] + proton [periplasm] -> Desmethylnoralfentanil Glucuronide (AM6 Glucuronide) [cytosol] + proton [cytosol] | several | - | - | -
AM6tepp: beta-glucuronidase reaction product export Desmethylnoralfentanil (AM6), periplasmatic | Desmethylnoralfentanil (AM6) [cytosol] -> Desmethylnoralfentanil (AM6) [periplasm] | several | - | - | -
AM6tex: Desmethylnoralfentanil (AM6) diffusion extracellular to periplasm | Desmethylnoralfentanil (AM6) [extracellular space] <-> Desmethylnoralfentanil (AM6) [periplasm] | several | - | - | -
AMIO_C_GLCtex: Carboxylamiodarone Glucuronide (M19) diffusion extracellular to periplasm | Carboxylamiodarone Glucuronide (M19) [extracellular space] <-> Carboxylamiodarone Glucuronide (M19) [periplasm] | several | - | - | -
AMIO_C_GLCt2pp: Glucuronate transport in via proton symport Carboxylamiodarone Glucuronide (M19), periplasmatic | Carboxylamiodarone Glucuronide (M19) [periplasm] + proton [periplasm] -> Carboxylamiodarone Glucuronide (M19) [cytosol] + proton [cytosol] | several | - | - | -
AMIO_Ctepp: beta-glucuronidase reaction product export Carboxylamiodarone (M12), periplasmatic | Carboxylamiodarone (M12) [cytosol] -> Carboxylamiodarone (M12) [periplasm] | several | - | - | -
AMIO_Ctex: Carboxylamiodarone (M12) diffusion extracellular to periplasm | Carboxylamiodarone (M12) [extracellular space] <-> Carboxylamiodarone (M12) [periplasm] | several | - | - | -
AMIO_GLCtex: Amiodarone Glucuronide (M16) diffusion extracellular to periplasm | Amiodarone Glucuronide (M16) [extracellular space] <-> Amiodarone Glucuronide (M16) [periplasm] | several | - | - | -
AMIO_GLCt2pp: Glucuronate transport in via proton symport Amiodarone Glucuronide (M16), periplasmatic | Amiodarone Glucuronide (M16) [periplasm] + proton [periplasm] -> Amiodarone Glucuronide (M16) [cytosol] + proton [cytosol] | several | - | - | -
AMIOtepp: beta-glucuronidase reaction product export Amiodarone, periplasmatic | Amiodarone [cytosol] -> Amiodarone [periplasm] | several | - | - | -
AMIOtex: Amiodarone diffusion extracellular to periplasm | Amiodarone [extracellular space] <-> Amiodarone [periplasm] | several | - | - | -
AMNTD_M6_GLCtex: Amantadine M6 Glucuronide diffusion extracellular to periplasm | Amantadine M6 Glucuronide [extracellular space] <-> Amantadine M6 Glucuronide [periplasm] | several | - | - | -
AMNTD_M6_GLCt2pp: Glucuronate transport in via proton symport Amantadine M6 Glucuronide, periplasmatic | Amantadine M6 Glucuronide [periplasm] + proton [periplasm] -> Amantadine M6 Glucuronide [cytosol] + proton [cytosol] | several | - | - | -
AMNTD_M6tepp: beta-glucuronidase reaction product export Oxidation Product Of M3 M6, periplasmatic | Oxidation Product Of M3 M6 [cytosol] -> Oxidation Product Of M3 M6 [periplasm] | several | - | - | -
AMNTD_M6tex: Oxidation Product Of M3 M6 diffusion extracellular to periplasm | Oxidation Product Of M3 M6 [extracellular space] <-> Oxidation Product Of M3 M6 [periplasm] | several | - | - | -
AMN_B_GLY_GLCtex: 4-Aminobenzoylglycine Glucuronide diffusion extracellular to periplasm | 4-Aminobenzoylglycine Glucuronide [extracellular space] <-> 4-Aminobenzoylglycine Glucuronide [periplasm] | several | - | - | -
AMN_B_GLY_GLCt2pp: Glucuronate transport in via proton symport 4-Aminobenzoylglycine Glucuronide, periplasmatic | 4-Aminobenzoylglycine Glucuronide [periplasm] + proton [periplasm] -> 4-Aminobenzoylglycine Glucuronide [cytosol] + proton [cytosol] | several | - | - | -
AMN_B_GLYtepp: beta-glucuronidase reaction product export 4-Aminobenzoylglycine, periplasmatic | 4-Aminobenzoylglycine [cytosol] -> 4-Aminobenzoylglycine [periplasm] | several | - | - | -
AMN_B_GLYtex: 4-Aminobenzoylglycine diffusion extracellular to periplasm | 4-Aminobenzoylglycine [extracellular space] <-> 4-Aminobenzoylglycine [periplasm] | several | - | - | -
ANZPtex: 7-Amino Nitrozepam diffusion extracellular to periplasm | 7-Amino Nitrozepam [extracellular space] <-> 7-Amino Nitrozepam [periplasm] | several | - | - | -
ARAB_Ltex: L-arabinose diffusion extracellular to periplasm | L-arabinose [extracellular space] <-> L-arabinose [periplasm] | several | - | - | -
ARBabcpp: L-arabinose transport via ABC system, periplasmatic | L-arabinose [periplasm] + ATP [cytosol] + Water [cytosol] -> ADP [cytosol] + L-arabinose [cytosol] + proton [cytosol] + hydrogenphosphate [cytosol] | several | 3.6.3.17 | - | -
ARBTtex: Arbutin diffusion extracellular to periplasm | Arbutin [extracellular space] <-> Arbutin [periplasm] | several | - | - | -
ARBTptspp: arbutin transport via PEP:Pyr PTS, periplasmatic | Arbutin [periplasm] + Phosphoenolpyruvate [cytosol] -> Arbutin 6-phosphate [cytosol] + Pyruvate [cytosol] | several | - | - | -
ARG_Ltex: L-arginine diffusion extracellular to periplasm | L-arginine [extracellular space] <-> L-arginine [periplasm] | several | - | - | -
r1667pp: Y+Lat2 Utilized Transport, periplasmatic | L-arginine [periplasm] + Ornithine [cytosol] <-> L-arginine [cytosol] + Ornithine [periplasm] | several | - | - | -
ORNabcpp: ornithine transport via ABC system, periplasmatic | ATP [cytosol] + Water [cytosol] + Ornithine [periplasm] -> ADP [cytosol] + proton [cytosol] + Ornithine [cytosol] + hydrogenphosphate [cytosol] | several | 3.6.3.21 | - | -
PTRCORNt7pp: putrescine/ornithine antiporter, periplasmatic | Ornithine [cytosol] + Putrescine [periplasm] <-> Ornithine [periplasm] + Putrescine [cytosol] | several | - | - | -
ORNtex: Ornithine diffusion extracellular to periplasm | Ornithine [extracellular space] <-> Ornithine [periplasm] | several | - | - | -
PTRCtex2pp: putrescine excretion (cytosol to extracellular), periplasmatic | Putrescine [cytosol] -> Putrescine [periplasm] | several | - | - | -
PTRCabcpp: Putrescine-ABC transport, periplasmatic | ATP [cytosol] + Water [cytosol] + Putrescine [periplasm] -> ADP [cytosol] + proton [cytosol] + hydrogenphosphate [cytosol] + Putrescine [cytosol] | several | 3.6.3.31 | - | -
PTRCt2pp: putrescine transport in via proton symport, periplasmatic | proton [periplasm] + Putrescine [periplasm] -> proton [cytosol] + Putrescine [cytosol] | several | - | - | -
PTRCtex: Putrescine diffusion extracellular to periplasm | Putrescine [extracellular space] <-> Putrescine [periplasm] | several | - | - | -
ASN_Ltex: L-asparagine diffusion extracellular to periplasm | L-asparagine [extracellular space] <-> L-asparagine [periplasm] | several | - | - | -
ASNt2rpp: L-asparagine reversible transport via proton symport, periplasmatic | L-asparagine [periplasm] + proton [periplasm] <-> L-asparagine [cytosol] + proton [cytosol] | several | - | - | -
ASO3tex: arsenite diffusion extracellular to periplasm | arsenite [extracellular space] <-> arsenite [periplasm] | several | - | - | -
ASO3tpp: arsenite transport via diffusion, periplasmatic | arsenite [periplasm] <-> arsenite [cytosol] | several | - | - | -
ASO4tex: arsenate diffusion extracellular to periplasm | arsenate [extracellular space] <-> arsenate [periplasm] | several | - | - | -
ASO4tpp: Arsenate transport via permease, periplasmatic | arsenate [periplasm] <-> arsenate [cytosol] | several | - | - | -
ASP_Ltex: L-aspartate diffusion extracellular to periplasm | L-aspartate [extracellular space] <-> L-aspartate [periplasm] | several | - | - | -
ASPabcpp: L-aspartate transport via ABC system, periplasmatic | L-aspartate [periplasm] + ATP [cytosol] + Water [cytosol] -> ADP [cytosol] + L-aspartate [cytosol] + proton [cytosol] + hydrogenphosphate [cytosol] | several | 3.6.3.21 | - | -
ASPt2_2ipp: Aspartate transport via proton symport (2 H) irreversible, periplasmatic | L-aspartate [periplasm] + 2 proton [periplasm] -> L-aspartate [cytosol] + 2 proton [cytosol] | several | - | - | -
ASPt2_3pp: L-asparate transport via proton symport (3 H), periplasmatic | L-aspartate [periplasm] + 3 proton [periplasm] -> L-aspartate [cytosol] + 3 proton [cytosol] | several | - | - | -
ATVACIDtepp: beta-glucuronidase reaction product export atorvastatin-acid, periplasmatic | atorvastatin-acid [cytosol] -> atorvastatin-acid [periplasm] | several | - | - | -
ATVACIDtex: atorvastatin-acid diffusion extracellular to periplasm | atorvastatin-acid [extracellular space] <-> atorvastatin-acid [periplasm] | several | - | - | -
ATVACYLGLUCtex: atorvastatin-acyl-glucuronide / G2 diffusion extracellular to periplasm | atorvastatin-acyl-glucuronide / G2 [extracellular space] <-> atorvastatin-acyl-glucuronide / G2 [periplasm] | several | - | - | -
ATVACYLGLUCt2pp: Glucuronate transport in via proton symport atorvastatin-acyl-glucuronide / G2, periplasmatic | atorvastatin-acyl-glucuronide / G2 [periplasm] + proton [periplasm] -> atorvastatin-acyl-glucuronide / G2 [cytosol] + proton [cytosol] | several | - | - | -
ATVETHGLUCtex: atorvastatin-ether-glucuronide -G1 diffusion extracellular to periplasm | atorvastatin-ether-glucuronide -G1 [extracellular space] <-> atorvastatin-ether-glucuronide -G1 [periplasm] | several | - | - | -
ATVETHGLUCt2pp: Glucuronate transport in via proton symport atorvastatin-ether-glucuronide -G1, periplasmatic | atorvastatin-ether-glucuronide -G1 [periplasm] + proton [periplasm] -> atorvastatin-ether-glucuronide -G1 [cytosol] + proton [cytosol] | several | - | - | -
ATVLACGLUCtex: atorvastatin-lactone-ether-glucuronide / G3 diffusion extracellular to periplasm | atorvastatin-lactone-ether-glucuronide / G3 [extracellular space] <-> atorvastatin-lactone-ether-glucuronide / G3 [periplasm] | several | - | - | -
ATVLACGLUCt2pp: Glucuronate transport in via proton symport atorvastatin-lactone-ether-glucuronide / G3, periplasmatic | atorvastatin-lactone-ether-glucuronide / G3 [periplasm] + proton [periplasm] -> atorvastatin-lactone-ether-glucuronide / G3 [cytosol] + proton [cytosol] | several | - | - | -
ATVLACtepp: beta-glucuronidase reaction product export atorvastatin-lactone, periplasmatic | atorvastatin-lactone [cytosol] -> atorvastatin-lactone [periplasm] | several | - | - | -
ATVLACtex: atorvastatin-lactone diffusion extracellular to periplasm | atorvastatin-lactone [extracellular space] <-> atorvastatin-lactone [periplasm] | several | - | - | -
BHBtex: (R)-3-hydroxybutyrate diffusion extracellular to periplasm | (R)-3-hydroxybutyrate [extracellular space] <-> (R)-3-hydroxybutyrate [periplasm] | several | - | - | -
BHBtppp: Transport of (R)-3-hydroxybutanoate [extraorganism-cytosol](passive), periplasmatic | (R)-3-hydroxybutyrate [periplasm] <-> (R)-3-hydroxybutyrate [cytosol] | several | - | - | -
BHPM_GLCtex: Bis-(P-Hydroxy-Phenyl)-Pyridyl-2-Methane Glucuronide diffusion extracellular to periplasm | Bis-(P-Hydroxy-Phenyl)-Pyridyl-2-Methane Glucuronide [extracellular space] <-> Bis-(P-Hydroxy-Phenyl)-Pyridyl-2-Methane Glucuronide [periplasm] | several | - | - | -
BHPM_GLCt2pp: Glucuronate transport in via proton symport Bis-(P-Hydroxy-Phenyl)-Pyridyl-2-Methane Glucuronide, periplasmatic | Bis-(P-Hydroxy-Phenyl)-Pyridyl-2-Methane Glucuronide [periplasm] + proton [periplasm] -> Bis-(P-Hydroxy-Phenyl)-Pyridyl-2-Methane Glucuronide [cytosol] + proton [cytosol] | several | - | - | -
BHPMtepp: beta-glucuronidase reaction product export (Bis-(P-Hydroxyphenyl)-Pyridyl-2-Methane, periplasmatic | (Bis-(P-Hydroxyphenyl)-Pyridyl-2-Methane [cytosol] -> (Bis-(P-Hydroxyphenyl)-Pyridyl-2-Methane [periplasm] | several | - | - | -
BHPMtex: (Bis-(P-Hydroxyphenyl)-Pyridyl-2-Methane diffusion extracellular to periplasm | (Bis-(P-Hydroxyphenyl)-Pyridyl-2-Methane [extracellular space] <-> (Bis-(P-Hydroxyphenyl)-Pyridyl-2-Methane [periplasm] | several | - | - | -
BILR_355tepp: beta-glucuronidase reaction product export BILR 355, periplasmatic | BILR 355 [cytosol] -> BILR 355 [periplasm] | several | - | - | -
BILR_355tex: BILR 355 diffusion extracellular to periplasm | BILR 355 [extracellular space] <-> BILR 355 [periplasm] | several | - | - | -
BILR_M10tex: BILR M10 diffusion extracellular to periplasm | BILR M10 [extracellular space] <-> BILR M10 [periplasm] | several | - | - | -
BILR_M10t2pp: Glucuronate transport in via proton symport BILR M10, periplasmatic | BILR M10 [periplasm] + proton [periplasm] -> BILR M10 [cytosol] + proton [cytosol] | several | - | - | -
BILR_M12tex: BILR M12 diffusion extracellular to periplasm | BILR M12 [extracellular space] <-> BILR M12 [periplasm] | several | - | - | -
BILR_M12t2pp: Glucuronate transport in via proton symport BILR M12, periplasmatic | BILR M12 [periplasm] + proton [periplasm] -> BILR M12 [cytosol] + proton [cytosol] | several | - | - | -
BILR_M14tepp: beta-glucuronidase reaction product export BILR M14, periplasmatic | BILR M14 [cytosol] -> BILR M14 [periplasm] | several | - | - | -
BILR_M14tex: BILR M14 diffusion extracellular to periplasm | BILR M14 [extracellular space] <-> BILR M14 [periplasm] | several | - | - | -
BILR_M15tex: BILR M15 diffusion extracellular to periplasm | BILR M15 [extracellular space] <-> BILR M15 [periplasm] | several | - | - | -
BILR_M15t2pp: Glucuronate transport in via proton symport BILR M15, periplasmatic | BILR M15 [periplasm] + proton [periplasm] -> BILR M15 [cytosol] + proton [cytosol] | several | - | - | -
BILR_M16tex: BILR M16 diffusion extracellular to periplasm | BILR M16 [extracellular space] <-> BILR M16 [periplasm] | several | - | - | -
BILR_M16t2pp: Glucuronate transport in via proton symport BILR M16, periplasmatic | BILR M16 [periplasm] + proton [periplasm] -> BILR M16 [cytosol] + proton [cytosol] | several | - | - | -
BILR_M7tepp: beta-glucuronidase reaction product export BILR M7, periplasmatic | BILR M7 [cytosol] -> BILR M7 [periplasm] | several | - | - | -
BILR_M7tex: BILR M7 diffusion extracellular to periplasm | BILR M7 [extracellular space] <-> BILR M7 [periplasm] | several | - | - | -
BSN_GLCtex: Bosentan Glucuronide diffusion extracellular to periplasm | Bosentan Glucuronide [extracellular space] <-> Bosentan Glucuronide [periplasm] | several | - | - | -
BSN_GLCt2pp: Glucuronate transport in via proton symport Bosentan Glucuronide, periplasmatic | Bosentan Glucuronide [periplasm] + proton [periplasm] -> Bosentan Glucuronide [cytosol] + proton [cytosol] | several | - | - | -
BSNtepp: beta-glucuronidase reaction product export Bosentan, periplasmatic | Bosentan [cytosol] -> Bosentan [periplasm] | several | - | - | -
BSNtex: Bosentan diffusion extracellular to periplasm | Bosentan [extracellular space] <-> Bosentan [periplasm] | several | - | - | -
BTNtex: Biotin diffusion extracellular to periplasm | Biotin [extracellular space] <-> Biotin [periplasm] | several | - | - | -
BTNT5rpp: Biotin uptake via permease (reversible), periplasmatic | Biotin [periplasm] <-> Biotin [cytosol] | several | - | - | -
BUTSO3tex: butanesulfonate diffusion extracellular to periplasm | butanesulfonate [extracellular space] <-> butanesulfonate [periplasm] | several | - | - | -
BUTSO3abcpp: butanesulfonate transport via ABC system, periplasmatic | ATP [cytosol] + butanesulfonate [periplasm] + Water [cytosol] -> ADP [cytosol] + butanesulfonate [cytosol] + proton [cytosol] + hydrogenphosphate [cytosol] | several | - | - | -
BZAMt2rpp: Benzamide transport via proton symport, periplasm | Benzamide [periplasm] + proton [periplasm] <-> Benzamide [cytosol] + proton [cytosol] | several | - | - | -
BZ_GLCtex: Benzoic Acid Glucuronide diffusion extracellular to periplasm | Benzoic Acid Glucuronide [extracellular space] <-> Benzoic Acid Glucuronide [periplasm] | several | - | - | -
BZ_GLCt2pp: Glucuronate transport in via proton symport Benzoic Acid Glucuronide, periplasmatic | Benzoic Acid Glucuronide [periplasm] + proton [periplasm] -> Benzoic Acid Glucuronide [cytosol] + proton [cytosol] | several | - | - | -
BZtepp: beta-glucuronidase reaction product export Benzoate, periplasmatic | benzoate [cytosol] -> benzoate [periplasm] | several | - | - | -
BZtex: benzoate diffusion extracellular to periplasm | benzoate [extracellular space] <-> benzoate [periplasm] | several | - | - | -
C02528tex: chenodeoxycholate diffusion extracellular to periplasm | chenodeoxycholate [extracellular space] <-> chenodeoxycholate [periplasm] | several | - | - | -
BIACt2pp: Bile acid transport, chenodeoxycholate, periplasmatic | chenodeoxycholate [periplasm] + proton [periplasm] <-> chenodeoxycholate [cytosol] + proton [cytosol] | several | - | - | -
CA2tex: calcium(2+) diffusion extracellular to periplasm | calcium(2+) [extracellular space] <-> calcium(2+) [periplasm] | several | 3.6.3.8 | - | -
CAt4ipp: Calcium transport via proton antiport, irreversible, periplasmatic | calcium(2+) [periplasm] + proton [cytosol] -> calcium(2+) [cytosol] + proton [periplasm] | several | - | - | -
CARIBUPGLU_Stex: S-carboxy ibuprofen glucuronide diffusion extracellular to periplasm | S-carboxy ibuprofen glucuronide [extracellular space] <-> S-carboxy ibuprofen glucuronide [periplasm] | several | - | - | -
CARIBUPGLU_St2pp: Glucuronate transport in via proton symport (in),S-carboxy ibuprofen glucuronide, periplasmatic | S-carboxy ibuprofen glucuronide [periplasm] + proton [periplasm] -> S-carboxy ibuprofen glucuronide [cytosol] + proton [cytosol] | several | - | - | -
CARIBUP_Stepp: beta-glucuronidase reaction product export,S-carboxy ibuprofen, periplasmatic | S-carboxy ibuprofen [cytosol] -> S-carboxy ibuprofen [periplasm] | several | - | - | -
CARIBUP_Stex: S-carboxy ibuprofen diffusion extracellular to periplasm | S-carboxy ibuprofen [extracellular space] <-> S-carboxy ibuprofen [periplasm] | several | - | - | -
CBL1tex: Cob(I)alamin diffusion extracellular to periplasm | Cob(I)alamin [extracellular space] <-> Cob(I)alamin [periplasm] | several | - | - | -
CBL1abcpp: Cob(1)alamin transport via ABC system, periplasmatic | ATP [cytosol] + Cob(I)alamin [periplasm] + Water [cytosol] -> ADP [cytosol] + Cob(I)alamin [cytosol] + proton [cytosol] + hydrogenphosphate [cytosol] | several | 3.6.3.33 | - | -
CBl1tepp: Cobalamin secretion, periplasmatic | Cob(I)alamin [cytosol] -> Cob(I)alamin [periplasm] | several | - | - | -
CBL2tex: Cob(II)alamin diffusion extracellular to periplasm | Cob(II)alamin [extracellular space] <-> Cob(II)alamin [periplasm] | several | - | - | -
CBL2abcpp: Cob(II)alamin transport via ABC system, periplasmatic | ATP [cytosol] + Cob(II)alamin [periplasm] + Water [cytosol] -> ADP [cytosol] + Cob(II)alamin [cytosol] + proton [cytosol] + hydrogenphosphate [cytosol] | several | - | - | -
CBZ_GLCtex: Carbamazepine Glucuronide diffusion extracellular to periplasm | Carbamazepine Glucuronide [extracellular space] <-> Carbamazepine Glucuronide [periplasm] | several | - | - | -
CBZ_GLCt2pp: Glucuronate transport in via proton symport Carbamazepine Glucuronide, periplasmatic | Carbamazepine Glucuronide [periplasm] + proton [periplasm] -> Carbamazepine Glucuronide [cytosol] + proton [cytosol] | several | - | - | -
CBZtepp: beta-glucuronidase reaction product export Carbamazepine, periplasmatic | Carbamazepine [cytosol] -> Carbamazepine [periplasm] | several | - | - | -
CBZtex: Carbamazepine diffusion extracellular to periplasm | Carbamazepine [extracellular space] <-> Carbamazepine [periplasm] | several | - | - | -
CD2abc1pp: cadmium transport out via ABC system, periplasmatic | ATP [cytosol] + Cadmium [cytosol] + Water [cytosol] -> ADP [cytosol] + Cadmium [periplasm] + proton [cytosol] + hydrogenphosphate [cytosol] | several | - | - | -
CD2tex: Cadmium diffusion extracellular to periplasm | Cadmium [extracellular space] <-> Cadmium [periplasm] | several | - | - | -
CD6168_GLCtex: CD6168 Glucuronide diffusion extracellular to periplasm | CD6168 Glucuronide [extracellular space] <-> CD6168 Glucuronide [periplasm] | several | - | - | -
CD6168_GLCt2pp: Glucuronate transport in via proton symport CD6168 Glucuronide, periplasmatic | CD6168 Glucuronide [periplasm] + proton [periplasm] -> CD6168 Glucuronide [cytosol] + proton [cytosol] | several | - | - | -
CD6168tepp: beta-glucuronidase reaction product export CD6168, periplasmatic | CD6168 [cytosol] -> CD6168 [periplasm] | several | - | - | -
CD6168tex: CD6168 diffusion extracellular to periplasm | CD6168 [extracellular space] <-> CD6168 [periplasm] | several | - | - | -
CELLBtex: cellobiose diffusion extracellular to periplasm | cellobiose [extracellular space] <-> cellobiose [periplasm] | several | - | - | -
CELBptspp: cellobiose transport via PEPPyr PTS, periplasmatic | cellobiose [periplasm] + Phosphoenolpyruvate [cytosol] -> 6-Phospho-beta-D-glucosyl-(1,4)-D-glucose [cytosol] + Pyruvate [cytosol] | several | - | - | -
CGLYtex: L-cysteinylglycine diffusion extracellular to periplasm | L-cysteinylglycine [extracellular space] <-> L-cysteinylglycine [periplasm] | several | - | - | -
CGLYabcpp: L-cysteinylglycine transport via ABC system, periplasmatic | ATP [cytosol] + L-cysteinylglycine [periplasm] + Water [cytosol] -> ADP [cytosol] + L-cysteinylglycine [cytosol] + proton [cytosol] + hydrogenphosphate [cytosol] | several | - | - | -
CHLPHNCL_GLCtex: Chloramphenicol 3-Glucuronide diffusion extracellular to periplasm | Chloramphenicol 3-Glucuronide [extracellular space] <-> Chloramphenicol 3-Glucuronide [periplasm] | several | - | - | -
CHLPHNCL_GLCt2pp: Glucuronate transport in via proton symport Chloramphenicol 3-Glucuronide, periplasmatic | Chloramphenicol 3-Glucuronide [periplasm] + proton [periplasm] -> Chloramphenicol 3-Glucuronide [cytosol] + proton [cytosol] | several | - | - | -
CHLPHNCLtepp: beta-glucuronidase reaction product export Chloramphenicol, periplasmatic | Chloramphenicol [cytosol] -> Chloramphenicol [periplasm] | several | - | - | -
CHLPHNCLtex: Chloramphenicol diffusion extracellular to periplasm | Chloramphenicol [extracellular space] <-> Chloramphenicol [periplasm] | several | - | - | -
CHOLATEtex: Cholate diffusion extracellular to periplasm | Cholate [extracellular space] <-> Cholate [periplasm] | several | - | - | -
BIACt1pp: Bile acid transport, cholate, periplasmatic | Cholate [periplasm] + proton [periplasm] <-> Cholate [cytosol] + proton [cytosol] | several | - | - | -
CHOLtex: Choline diffusion extracellular to periplasm | Choline [extracellular space] <-> Choline [periplasm] | several | - | - | -
CHLt2rpp: choline transport via proton symport, reversible, periplasmatic | Choline [periplasm] + proton [periplasm] <-> Choline [cytosol] + proton [cytosol] | several | - | - | -
CITtex: Citrate diffusion extracellular to periplasm | Citrate [extracellular space] <-> Citrate [periplasm] | several | - | - | -
CITt7pp: Citrate transport via succinate antiport, periplasmatic | Citrate [periplasm] + Succinate [cytosol] <-> Citrate [cytosol] + Succinate [periplasm] | several | - | - | -
SUCCt2_2pp: succinate transport via proton symport (2 H), periplasmatic | 2 proton [periplasm] + Succinate [periplasm] -> 2 proton [cytosol] + Succinate [cytosol] | several | - | - | -
SUCCtpp: Succinate transport via diffusion, periplasmatic | Succinate [cytosol] <-> Succinate [periplasm] | several | - | - | -
SUCCt2_3pp: Succintate transport via proton symport (3 H), periplasmatic | 3 proton [periplasm] + Succinate [periplasm] -> 3 proton [cytosol] + Succinate [cytosol] | several | - | - | -
SUCCtex: Succinate diffusion extracellular to periplasm | Succinate [extracellular space] <-> Succinate [periplasm] | several | - | - | -
CLCXB_C_GLCtex: Carboxycelecoxib Glucuronide diffusion extracellular to periplasm | Carboxycelecoxib Glucuronide [extracellular space] <-> Carboxycelecoxib Glucuronide [periplasm] | several | - | - | -
CLCXB_C_GLCt2pp: Glucuronate transport in via proton symport Carboxycelecoxib Glucuronide, periplasmatic | Carboxycelecoxib Glucuronide [periplasm] + proton [periplasm] -> Carboxycelecoxib Glucuronide [cytosol] + proton [cytosol] | several | - | - | -
CLCXB_Ctepp: beta-glucuronidase reaction product export Carboxycelecoxib, periplasmatic | Carboxycelecoxib [cytosol] -> Carboxycelecoxib [periplasm] | several | - | - | -
CLCXB_Ctex: Carboxycelecoxib diffusion extracellular to periplasm | Carboxycelecoxib [extracellular space] <-> Carboxycelecoxib [periplasm] | several | - | - | -
CLCXB_GLCtex: Celecoxib Glucuronide diffusion extracellular to periplasm | Celecoxib Glucuronide [extracellular space] <-> Celecoxib Glucuronide [periplasm] | several | - | - | -
CLCXB_GLCt2pp: Glucuronate transport in via proton symport Celecoxib Glucuronide, periplasmatic | Celecoxib Glucuronide [periplasm] + proton [periplasm] -> Celecoxib Glucuronide [cytosol] + proton [cytosol] | several | - | - | -
CLCXBtepp: beta-glucuronidase reaction product export Celecoxib, periplasmatic | Celecoxib [cytosol] -> Celecoxib [periplasm] | several | - | - | -
CLCXBtex: Celecoxib diffusion extracellular to periplasm | Celecoxib [extracellular space] <-> Celecoxib [periplasm] | several | - | - | -
CLOBI_Ctepp: beta-glucuronidase reaction product export Clopidogrel Carboxylic Acid, periplasmatic | Clopidogrel Carboxylic Acid [cytosol] -> Clopidogrel Carboxylic Acid [periplasm] | several | - | - | -
CLOBI_Ctex: Clopidogrel Carboxylic Acid diffusion extracellular to periplasm | Clopidogrel Carboxylic Acid [extracellular space] <-> Clopidogrel Carboxylic Acid [periplasm] | several | - | - | -
CLOBI_GLCtex: Clopidogrel Acyl-Beta-D-Glucuronide diffusion extracellular to periplasm | Clopidogrel Acyl-Beta-D-Glucuronide [extracellular space] <-> Clopidogrel Acyl-Beta-D-Glucuronide [periplasm] | several | - | - | -
CLOBI_GLCt2pp: Glucuronate transport in via proton symport Clopidogrel Acyl-Beta-D-Glucuronide, periplasmatic | Clopidogrel Acyl-Beta-D-Glucuronide [periplasm] + proton [periplasm] -> Clopidogrel Acyl-Beta-D-Glucuronide [cytosol] + proton [cytosol] | several | - | - | -
CLtex: Chloride diffusion extracellular to periplasm | Chloride [extracellular space] <-> Chloride [periplasm] | several | - | - | -
r2137pp: Major Facilitator(MFS) TCDB:2.A.1.14.6, periplasmatic | Chloride [periplasm] <-> Chloride [cytosol] | several | - | - | -
CO2tex: carbon dioxide diffusion extracellular to periplasm | Carbon dioxide [extracellular space] <-> Carbon dioxide [periplasm] | several | - | - | -
CO2tpp: CO2 Transporter via Diffusion, periplasmatic | Carbon dioxide [periplasm] <-> Carbon dioxide [cytosol] | several | - | - | -
COBALT2tex: Co2+ diffusion extracellular to periplasm | Co2+ [extracellular space] <-> Co2+ [periplasm] | several | - | - | -
COBALTt5pp: cobalt transport in/out via permease (no H+), periplasmatic | Co2+ [cytosol] <-> Co2+ [periplasm] | several | - | - | -
CRNtex: L-Carnitine diffusion extracellular to periplasm | L-Carnitine [extracellular space] <-> L-Carnitine [periplasm] | several | - | - | -
CRNt7pp: Carnitine/butyrobetaine antiporter, periplasmatic | L-Carnitine [periplasm] + gamma-butyrobetaine [cytosol] <-> L-Carnitine [cytosol] + gamma-butyrobetaine [periplasm] | several | - | - | -
GBBTNtex: gamma-butyrobetaine diffusion extracellular to periplasm | gamma-butyrobetaine [extracellular space] <-> gamma-butyrobetaine [periplasm] | several | - | - | -
CRVSM1tepp: beta-glucuronidase reaction product export cerivastatin-M1, periplasmatic | cerivastatin-M1 [cytosol] -> cerivastatin-M1 [periplasm] | several | - | - | -
CRVSM1tex: cerivastatin-M1 diffusion extracellular to periplasm | cerivastatin-M1 [extracellular space] <-> cerivastatin-M1 [periplasm] | several | - | - | -
CRVSM23tepp: beta-glucuronidase reaction product export cerivastatin-M23, periplasmatic | cerivastatin-M23 [cytosol] -> cerivastatin-M23 [periplasm] | several | - | - | -
CRVSM23tex: cerivastatin-M23 diffusion extracellular to periplasm | cerivastatin-M23 [extracellular space] <-> cerivastatin-M23 [periplasm] | several | - | - | -